One subsystem of Path2Models BMID000000141005, a genome-scale metabolic model of Pseudoxanthomonas spadix (strain BD-a59): 3 reactions and 2 genes.
The model assigns no subsystems; reactions are grouped by the KEGG pathway of their KEGG reaction, so a group may be only a fragment of its pathway. Arrows are two-way because the pipeline did not curate directions.

1. R05572, EC 3.8.1.-
   H2O + deisopropylatrazine <=> H(+) + Cl(-) + 4-amino-6-(ethylamino)-1,3,5-triazin-2-ol  (intracellular)
   Genes: MetaCyc_GH5V_1457_MONOMER

2. Deisopropylhydroxyatrazine aminohydrolase, EC 3.5.99.-
   H(+) + H2O + 4-amino-6-(ethylamino)-1,3,5-triazin-2-ol <=> NH4(+) + N-ethylammelide  (intracellular)

3. urea-1-carboxylate amidohydrolase, EC 3.5.1.54
   3 H(+) + urea-1-carboxylate + H2O <=> 2 CO(2) + 2 NH4(+)  (intracellular)
   Genes: MetaCyc_GH5V_47_MONOMER

Subsystem: Atrazine degradation